Naphthalene degradation in Acidovorax avenae (strain ATCC 19860 / DSM 7227 / JCM 20985 / NCPPB 1011)
Subsystem of Path2Models BMID000000141860, a genome-scale metabolic model of Acidovorax avenae (strain ATCC 19860 / DSM 7227 / JCM 20985 / NCPPB 1011). It holds 6 reactions and 3 genes.
The model assigns no subsystems; reactions are grouped by the KEGG pathway of their KEGG reaction, so a group may be only a fragment of its pathway. Arrows are two-way because the pipeline did not curate directions.

- 2 H(+) + NADH(2-) + salicylate + dioxygen <-> CO(2) + catechol + H2O + NAD(+) in the intracellular. salicylate,NADH:oxygen oxidoreductase (1-hydroxylating, decarboxylating) (EC 1.14.13.1), encoded by ACAV_RS05690.
- H(+) + H(+) + NADH(2-) + dioxygen + 3-methylsalicylate <-> 3-methylcatechol + CO(2) + H2O + NAD(+) in the intracellular. salicylate,NADH:oxygen oxidoreductase (1-hydroxylating,decarboxylating) (EC 1.14.13.1), encoded by ACAV_RS05690.
- H(+) + H(+) + NADH(2-) + dioxygen + 4-Hydroxymethylsalicylate <-> 4-Hydroxymethylcatechol + CO(2) + H2O + NAD(+) in the intracellular. salicylate,NADH:oxygen oxidoreductase (1-hydroxylating,decarboxylating) (EC 1.14.13.1), encoded by ACAV_RS05690.
- 2 H(+) + NADH(2-) + dioxygen + 4-methylsalicylate <-> CO(2) + H2O + NAD(+) + 4-methylcatechol in the intracellular. salicylate,NADH:oxygen oxidoreductase (1-hydroxylating,decarboxylating) (EC 1.14.13.1), encoded by ACAV_RS05690.
- H(+) + NADH(2-) + 1-naphthaldehyde <-> (1-naphthyl)methanol + NAD(+) in the intracellular. 1-hydroxymethylnaphthalene:NAD+ oxidoreductase (EC 1.1.1.1), encoded by adhP or ACAV_RS14615.
- H(+) + NADH(2-) + 2-naphthaldehyde <-> (2-naphthyl)methanol + NAD(+) in the intracellular. (2-naphthyl)methanol:NAD+ oxidoreductase (EC 1.1.1.1, 1.1.1.90), encoded by adhP or ACAV_RS14615.

Genes: ACAV_RS05690, adhP, ACAV_RS14615